Phenylalanine metabolism in Salmonella enterica subsp enterica serovar Kentucky str CDC 191
Subsystem of AGORA2 Salmonella enterica subsp enterica serovar Kentucky str CDC 191, a genome-scale metabolic model of Salmonella enterica subsp enterica serovar Kentucky str CDC 191, version 2.01. It holds 19 reactions and 34 genes.

reaction | equation | compartment | EC | gene rule | PMID
DDPA: 3-deoxy-D-arabino-heptulosonate 7-phosphate synthetase | D-Erythrose 4-phosphate + H2O + Phosphoenolpyruvate => 2-Dehydro-3-deoxy-D-arabino-heptonate 7-phosphate + phosphate | cytosol | 4.1.2.15 | unknown genes and (SEKB_RS05705 or SEKB_RS20895 or SEKB_RS18085) | -
DHQS: 3-dehydroquinate synthase | 2-Dehydro-3-deoxy-D-arabino-heptonate 7-phosphate => 3-Dehydroquinate + phosphate | cytosol | 4.2.3.4 | SEKB_RS14320 or WP_000439824.1 | -
DHQTi: 3-dehydroquinate dehydratase, irreversible | 3-Dehydroquinate => 3-Dehydroshikimate + H2O | cytosol | 4.2.1.10 | SEKB_RS18140 | -
SHK3Dr: shikimate dehydrogenase | 3-Dehydroshikimate + H+ + NADPH <=> NADP+ + Shikimate | cytosol | 1.1.1.25 | SEKB_RS22060 or SEKB_RS18145 or WP_000166705.1 or SEKB_RS22015 or WP_000383488.1 | -
SHK3OR: shikimate:NAD+ 3-oxidoreductase | NAD+ + Shikimate <=> 3-Dehydroshikimate + H+ + NADH | cytosol | - | WP_000383488.1 | -
SHKK: shikimate kinase | ATP + Shikimate => ADP + H+ + Shikimate 5-phosphate | cytosol | 2.7.1.71 | (SEKB_RS23320 or SEKB_RS14325) or SEKB_RS13150 or (WP_000983569.1 or WP_000818621.1) | -
PSCVT: 3-phosphoshikimate 1-carboxyvinyltransferase | Phosphoenolpyruvate + Shikimate 5-phosphate <=> 5-O-(1-Carboxyvinyl)-3-phosphoshikimate + phosphate | cytosol | 2.5.1.19 | SEKB_RS06695 | -
CHORS: chorismate synthase | 5-O-(1-Carboxyvinyl)-3-phosphoshikimate => chorismate + phosphate | cytosol | 4.2.3.5 | WP_000918457.1 or SEKB_RS01960 | -
CHORM: chorismate mutase | chorismate => Prephenate | cytosol | 5.4.99.5 | WP_000617988.1 or SEKB_RS16620 | -
LAGAT: L-arogenate aminotransferase | L-Arogenate + 2-Oxoglutarate <=> L-glutamate + Prephenate | cytosol | - | SEKB_RS10770 or WP_000581214.1 | -
PHETA1: Phenylalanine Transaminase | 2-Oxoglutarate + L-phenylalanine <=> L-glutamate + keto-phenylpyruvate | cytosol | 2.6.1.1, 2.6.1.42, 2.6.1.5, 2.6.1.57, 2.6.1.58, 2.6.1.9 | SEKB_RS08270 or ((WP_000102698.1 or SEKB_RS00340) and unknown gene) | -
LARGNAT: L-arogenate:2-oxoglutarate aminotransferase | L-Arogenate + Oxaloacetate <=> L-aspartate + Prephenate | cytosol | 2.6.1.57 | SEKB_RS08270 or SEKB_RS16840 | -
PPNDH: prephenate dehydratase | H+ + Prephenate => CO2 + H2O + keto-phenylpyruvate | cytosol | 4.2.1.51 | SEKB_RS20880 | -
QUI3OR: L-quinate:NADP+ 3-oxidoreductase | NADP+ + Quinate <=> 3-Dehydroquinate + H+ + NADPH | cytosol | - | WP_000383488.1 | -
QUI5OR: Quinate:NAD+ 5-oxidoreductase | NAD+ + Quinate <=> 3-Dehydroquinate + H+ + NADH | cytosol | - | WP_000383488.1 | -
HKNDDH: 2-hydroxy-6-ketonona-2,4-dienedioic acid hydrolase | H2O + 2-Hydroxy-6-oxonona-2,4-diene-1,9-dioate => H+ + 2-Oxopent-4-enoate + Succinate | cytosol | 3.7.1.- | WP_001098914.1 or SEKB_RS00115 | -
HKNTDH: 2-hydroxy-6-ketononotrienedioate hydrolase | H2O + 2-hydroxy-6-ketononatrienedioate => Fumarate + H+ + 2-Oxopent-4-enoate | cytosol | 3.7.1.14 | SEKB_RS00115 or WP_001098914.1 | -
PHYCBOXL: L-Phenylalanine Carboxy-Lyase | H+ + L-phenylalanine => CO2 + 2-phenylethanamine | cytosol | 4.1.1.28, 4.1.1.53 | WP_001005548.1 or SEKB_RS16175 | -
PhAL: L-Phenylalanine ammonia-lyase | L-phenylalanine <=> trans-Cinnamate + Ammonium | cytosol | - | WP_001095243.1 or SEKB_RS05860 | -

Genes: WP_000617988.1, SEKB_RS16620, WP_000918457.1, SEKB_RS01960, SEKB_RS05705, SEKB_RS20895, SEKB_RS18085, SEKB_RS14320, WP_000439824.1, SEKB_RS18140, WP_001098914.1, SEKB_RS00115, SEKB_RS10770, WP_000581214.1, SEKB_RS08270, SEKB_RS16840, WP_000102698.1, SEKB_RS00340, WP_001005548.1, SEKB_RS16175, SEKB_RS20880, SEKB_RS06695, WP_001095243.1, SEKB_RS05860, WP_000383488.1, SEKB_RS22060, SEKB_RS18145, WP_000166705.1, SEKB_RS22015, SEKB_RS23320, SEKB_RS14325, SEKB_RS13150, WP_000983569.1, WP_000818621.1